Lactobacillus paracasei N1115 (Tjmoutinho/Lactobacillus): Transport
Organism: Lacticaseibacillus paracasei N1115
111 reactions and 113 genes.
The model file names no subsystems; reactions are grouped by the subsystem or pathway that their identifiers have in BiGG, VMH, KEGG or MetaCyc, so a group may be only a fragment of its pathway.

1. hydrogenase (ubiquinone-8: 2 protons) (rxn10118_c), EC 1.18.99.1
   2 H+ [cytosol] + H2 [cytosol] + Ubiquinone-8 [cytosol] => 2 H+ [extracellular] + Ubiquinol-8 [cytosol]
   Genes: 1446494_._3_._peg_._2092 or 1446494_._3_._peg_._2820 or 1446494_._3_._peg_._2821

2. L-methionine R-oxide transport via ABC system (rxn05614_c)
   H2O [cytosol] + ATP [cytosol] + L-methionine R-oxide [extracellular] => ADP [cytosol] + Phosphate [cytosol] + H+ [cytosol] + L-methionine R-oxide [cytosol]
   Genes: (1446494_._3_._peg_._1600 or 1446494_._3_._peg_._1601 or 1446494_._3_._peg_._259 or 1446494_._3_._peg_._261) and 1446494_._3_._peg_._1598

3. Lead (Pb+2) ABC transporter (rxn10344_c)
   H2O [cytosol] + ATP [cytosol] + Pb [cytosol] => ADP [cytosol] + Phosphate [cytosol] + H+ [cytosol] + Pb [extracellular]
   Genes: 1446494_._3_._peg_._1023 or 1446494_._3_._peg_._2863 or 1446494_._3_._peg_._2925

4. glycine transport in/out via proton symport (rxn05582_c), EC 2.A.3.1.-
   Glycine [extracellular] + H+ [extracellular] <=> Glycine [cytosol] + H+ [cytosol]
   Genes: 1446494_._3_._peg_._1753

5. oligopeptide-transporting ATPase (rxn05542_c), EC 3.6.3.23, 3.A.1.5.-
   H2O [cytosol] + ATP [cytosol] + L-alanylglycine [extracellular] => ADP [cytosol] + Phosphate [cytosol] + H+ [cytosol] + L-alanylglycine [cytosol]
   Genes: (1446494_._3_._peg_._1156 or 1446494_._3_._peg_._681 or 1446494_._3_._peg_._890) or (1446494_._3_._peg_._1158 or 1446494_._3_._peg_._679 or 1446494_._3_._peg_._887) or (1446494_._3_._peg_._1155 or 1446494_._3_._peg_._680 or 1446494_._3_._peg_._889) or (1446494_._3_._peg_._1159 or 1446494_._3_._peg_._1571 or 1446494_._3_._peg_._163 or 1446494_._3_._peg_._2691 or 1446494_._3_._peg_._39 or 1446494_._3_._peg_._677)

6. Dipeptide transport via ABC system (ala-thr) (rxn05545_c), EC 3.A.1.5.-
   H2O [cytosol] + ATP [cytosol] + ala-L-Thr-L [extracellular] => ADP [cytosol] + Phosphate [cytosol] + H+ [cytosol] + ala-L-Thr-L [cytosol]
   Genes: (1446494_._3_._peg_._1156 or 1446494_._3_._peg_._681 or 1446494_._3_._peg_._890) or (1446494_._3_._peg_._1158 or 1446494_._3_._peg_._679 or 1446494_._3_._peg_._887) or (1446494_._3_._peg_._1155 or 1446494_._3_._peg_._680 or 1446494_._3_._peg_._889) or (1446494_._3_._peg_._1159 or 1446494_._3_._peg_._1571 or 1446494_._3_._peg_._163 or 1446494_._3_._peg_._2691 or 1446494_._3_._peg_._39 or 1446494_._3_._peg_._677)

7. Dipeptide transport via ABC system (ala-glu) (rxn05541_c), EC 3.A.1.5.-
   H2O [cytosol] + ATP [cytosol] + ala-L-glu-L [extracellular] => ADP [cytosol] + Phosphate [cytosol] + H+ [cytosol] + ala-L-glu-L [cytosol]
   Genes: (1446494_._3_._peg_._1156 or 1446494_._3_._peg_._681 or 1446494_._3_._peg_._890) or (1446494_._3_._peg_._1158 or 1446494_._3_._peg_._679 or 1446494_._3_._peg_._887) or (1446494_._3_._peg_._1155 or 1446494_._3_._peg_._680 or 1446494_._3_._peg_._889) or (1446494_._3_._peg_._1159 or 1446494_._3_._peg_._1571 or 1446494_._3_._peg_._163 or 1446494_._3_._peg_._2691 or 1446494_._3_._peg_._39 or 1446494_._3_._peg_._677)

8. salicin transport via PEP:Pyr PTS (rxn05647_c)
   Phosphoenolpyruvate [cytosol] + Salicin [extracellular] <=> Pyruvate [cytosol] + Salicin-6P [cytosol]
   Genes: (1446494_._3_._peg_._1675 or 1446494_._3_._peg_._2079) and (1446494_._3_._peg_._1675 or 1446494_._3_._peg_._2079) and (1446494_._3_._peg_._1675 or 1446494_._3_._peg_._2079) and 1446494_._3_._peg_._1008

9. D-glucosamine transport via PEP:Pyr PTS (rxn05569_c)
   Phosphoenolpyruvate [cytosol] + GLUM [extracellular] <=> Pyruvate [cytosol] + D-Glucosamine phosphate [cytosol]
   Genes: 1446494_._3_._peg_._1008

10. D-fructose transport via PEP:Pyr PTS (rxn05560_c)
   Phosphoenolpyruvate [cytosol] + D-Fructose [extracellular] <=> Pyruvate [cytosol] + D-fructose-1-phosphate [cytosol]
   Genes: 1446494_._3_._peg_._1008 and 1446494_._3_._peg_._1426 and 1446494_._3_._peg_._1426 and 1446494_._3_._peg_._1426

11. mannitol transport via PEP:Pyr PTS (rxn05617_c)
   Phosphoenolpyruvate [cytosol] + D-Mannitol [extracellular] <=> Pyruvate [cytosol] + D-mannitol-1-phosphate [cytosol]
   Genes: (1446494_._3_._peg_._225 or 1446494_._3_._peg_._2777) and (1446494_._3_._peg_._225 or 1446494_._3_._peg_._2777) and 1446494_._3_._peg_._1008 and 1446494_._3_._peg_._2775

12. maltose transport via PEP:Pyr PTS (rxn05607_c)
   Phosphoenolpyruvate [cytosol] + Maltose [extracellular] <=> Pyruvate [cytosol] + maltose-6-phosphate [cytosol]
   Genes: 1446494_._3_._peg_._1008

13. sucrose transport via PEP:Pyr PTS (rxn05655_c)
   Phosphoenolpyruvate [cytosol] + Sucrose [extracellular] <=> Pyruvate [cytosol] + 6-Phosphosucrose [cytosol]
   Genes: 1446494_._3_._peg_._1008 and 1446494_._3_._peg_._648 and 1446494_._3_._peg_._648

14. Galactitol transport via PEP:Pyr PTS (rxn05567_c)
   Phosphoenolpyruvate [cytosol] + Dulcose [extracellular] <=> Pyruvate [cytosol] + Galactitol 1-phosphate [cytosol]
   Genes: 1446494_._3_._peg_._1008 and 1446494_._3_._peg_._2592 and 1446494_._3_._peg_._2593 and 1446494_._3_._peg_._2609

15. N-Acetyl-D-glucosamine transport via PEP:Pyr PTS (rxn05485_c)
   Phosphoenolpyruvate [cytosol] + N-Acetyl-D-glucosamine [extracellular] <=> Pyruvate [cytosol] + N-Acetyl-D-glucosamine 6-phosphate [cytosol]
   Genes: 1446494_._3_._peg_._1008

16. arbutin transport via PEP:Pyr PTS (rxn05501_c)
   Phosphoenolpyruvate [cytosol] + Ursin [extracellular] <=> Pyruvate [cytosol] + Arbutin-6P [cytosol]
   Genes: (1446494_._3_._peg_._1675 or 1446494_._3_._peg_._2079) and (1446494_._3_._peg_._1675 or 1446494_._3_._peg_._2079) and (1446494_._3_._peg_._1675 or 1446494_._3_._peg_._2079) and 1446494_._3_._peg_._1008

17. Lactose transport via PEP:Pyr PTS (rxn10865_c)
   Phosphoenolpyruvate [cytosol] + LACT [extracellular] <=> Pyruvate [cytosol] + Lactose-6-phosphate [cytosol]
   Genes: (1446494_._3_._peg_._367 or 1446494_._3_._peg_._461) or (1446494_._3_._peg_._369 or 1446494_._3_._peg_._463) or (1446494_._3_._peg_._367 or 1446494_._3_._peg_._461)

18. D-sorbitol transport via PEP:Pyr PTS (rxn10184_c)
   Phosphoenolpyruvate [cytosol] + Sorbitol [extracellular] <=> Pyruvate [cytosol] + Sorbitol 6-phosphate [cytosol]
   Genes: 1446494_._3_._peg_._1008

19. D-mannose transport via PEP:Pyr PTS (rxn05610_c)
   Phosphoenolpyruvate [cytosol] + D-Mannose [extracellular] <=> Pyruvate [cytosol] + D-mannose-6-phosphate [cytosol]
   Genes: 1446494_._3_._peg_._2723 or ((1446494_._3_._peg_._252 or 1446494_._3_._peg_._2725 or 1446494_._3_._peg_._3026) and (1446494_._3_._peg_._2725 or 1446494_._3_._peg_._3026) and 1446494_._3_._peg_._1008 and 1446494_._3_._peg_._2724)

20. D-glucose transport via PEP:Pyr PTS (rxn05226_c)
   D-Glucose [extracellular] + Phosphoenolpyruvate [cytosol] <=> Pyruvate [cytosol] + D-glucose-6-phosphate [cytosol]
   Genes: 1446494_._3_._peg_._1008

21. trehalose transport via PEP:Pyr PTS (rxn02005_c)
   Phosphoenolpyruvate [cytosol] + TRHL [extracellular] <=> Pyruvate [cytosol] + Trehalose 6-phosphate [cytosol]
   Genes: 1446494_._3_._peg_._1008 and 1446494_._3_._peg_._423 and 1446494_._3_._peg_._423

22. cellobiose transport via PEP:Pyr PTS (rxn05518_c)
   Phosphoenolpyruvate [cytosol] + CELB [extracellular] <=> Pyruvate [cytosol] + cellobiose 6-phoshate [cytosol]
   Genes: ((1446494_._3_._peg_._2597 or 1446494_._3_._peg_._2713 or 1446494_._3_._peg_._291 or 1446494_._3_._peg_._669 or 1446494_._3_._peg_._988) and (1446494_._3_._peg_._2605 or 1446494_._3_._peg_._2710 or 1446494_._3_._peg_._292 or 1446494_._3_._peg_._665 or 1446494_._3_._peg_._989)) or (1446494_._3_._peg_._2136 or 1446494_._3_._peg_._2598 or 1446494_._3_._peg_._2712 or 1446494_._3_._peg_._293 or 1446494_._3_._peg_._987)

23. Cadmium-translocating P-type ATPase (rxn05516_c), EC 3.6.3.3, 3.6.3.46, 3.A.3.-.-
   H2O [cytosol] + ATP [cytosol] + Cd2+ [cytosol] => ADP [cytosol] + Phosphate [cytosol] + H+ [cytosol] + Cd2+ [extracellular]
   Genes: 1446494_._3_._peg_._1023 or 1446494_._3_._peg_._2863 or 1446494_._3_._peg_._2925

24. ATP phosphohydrolase (glycerol-3-phosphate-importing) (rxn05158_c), EC 3.6.3.20, 7.6.2.j
   H2O [cytosol] + ATP [cytosol] + Glycerol-3-phosphate [extracellular] => ADP [cytosol] + Phosphate [cytosol] + H+ [cytosol] + Glycerol-3-phosphate [cytosol]
   Genes: 1446494_._3_._peg_._2655 or 1446494_._3_._peg_._2653 or 1446494_._3_._peg_._2654

25. H2Ot5 (rxn05319_c)
   H2O [cytosol] => H2O [extracellular]

26. oligopeptide-transporting ATPase (rxn05539_c), EC 3.6.3.23, 3.A.1.5.-
   H2O [cytosol] + ATP [cytosol] + Cys-Gly [extracellular] => ADP [cytosol] + Phosphate [cytosol] + H+ [cytosol] + Cys-Gly [cytosol]
   Genes: (1446494_._3_._peg_._1156 or 1446494_._3_._peg_._681 or 1446494_._3_._peg_._890) or (1446494_._3_._peg_._1158 or 1446494_._3_._peg_._679 or 1446494_._3_._peg_._887) or (1446494_._3_._peg_._1155 or 1446494_._3_._peg_._680 or 1446494_._3_._peg_._889) or (1446494_._3_._peg_._1159 or 1446494_._3_._peg_._1571 or 1446494_._3_._peg_._163 or 1446494_._3_._peg_._2691 or 1446494_._3_._peg_._39 or 1446494_._3_._peg_._677)

27. D-gluconate transport via proton symport, reversible (rxn05571_c)
   H+ [extracellular] + GLCN [extracellular] <=> H+ [cytosol] + GLCN [cytosol]
   Genes: 1446494_._3_._peg_._98

28. Ammonia transport via diffusion (rxn05466_c)
   NH3 [extracellular] <=> NH3 [cytosol]
   Genes: 1446494_._3_._peg_._447

29. hexanesulfonate transport via ABC system (rxn05585_c)
   H2O [cytosol] + ATP [cytosol] + hexanesulfonate [extracellular] => ADP [cytosol] + Phosphate [cytosol] + H+ [cytosol] + hexanesulfonate [cytosol]
   Genes: 1446494_._3_._peg_._2385

30. iron (II) transport via ABC system (rxn05555_c)
   H2O [cytosol] + ATP [cytosol] + Fe2+ [extracellular] => ADP [cytosol] + Phosphate [cytosol] + H+ [cytosol] + Fe2+ [cytosol]
   Genes: 1446494_._3_._peg_._949

31. oligopeptide-transporting ATPase (rxn05535_c), EC 3.6.3.23, 3.A.1.5.-
   H2O [cytosol] + ATP [cytosol] + Gly-Met [extracellular] => ADP [cytosol] + Phosphate [cytosol] + H+ [cytosol] + Gly-Met [cytosol]
   Genes: (1446494_._3_._peg_._1156 or 1446494_._3_._peg_._681 or 1446494_._3_._peg_._890) or (1446494_._3_._peg_._1158 or 1446494_._3_._peg_._679 or 1446494_._3_._peg_._887) or (1446494_._3_._peg_._1155 or 1446494_._3_._peg_._680 or 1446494_._3_._peg_._889) or (1446494_._3_._peg_._1159 or 1446494_._3_._peg_._1571 or 1446494_._3_._peg_._163 or 1446494_._3_._peg_._2691 or 1446494_._3_._peg_._39 or 1446494_._3_._peg_._677)

32. phosphate-transporting ATPase (rxn05145_c), EC 3.6.3.27, 3.A.1.7.-, 7.3.2.1
   H2O [cytosol] + ATP [cytosol] + Phosphate [extracellular] <=> ADP [cytosol] + 2 Phosphate [cytosol] + H+ [cytosol]
   Genes: (1446494_._3_._peg_._1486 or 1446494_._3_._peg_._1858) and (1446494_._3_._peg_._1854 or 1446494_._3_._peg_._1855) and 1446494_._3_._peg_._1856 and 1446494_._3_._peg_._1857

33. nonpolar-amino-acid-transporting ATPase (rxn05219_c), EC 3.6.3.22
   H2O [cytosol] + ATP [cytosol] + L-Methionine [extracellular] => ADP [cytosol] + Phosphate [cytosol] + L-Methionine [cytosol] + H+ [cytosol]
   Genes: (1446494_._3_._peg_._1600 or 1446494_._3_._peg_._1601 or 1446494_._3_._peg_._259 or 1446494_._3_._peg_._261) and 1446494_._3_._peg_._1598

34. cytochrome oxidase bo3 (ubiquinol-8: 2.5 protons) (rxn10113_c)
   0.5 O2 [cytosol] + 2.5 H+ [cytosol] + Ubiquinol-8 [cytosol] => H2O [cytosol] + 2.5 H+ [extracellular] + Ubiquinone-8 [cytosol]
   Genes: (1446494_._3_._peg_._2091 or 1446494_._3_._peg_._2820 or 1446494_._3_._peg_._2821) and (1446494_._3_._peg_._2092 or 1446494_._3_._peg_._2820 or 1446494_._3_._peg_._2821)

35. Choline ABC transport (rxn05184_c)
   H2O [cytosol] + ATP [cytosol] + Choline sulfate [extracellular] => ADP [cytosol] + Phosphate [cytosol] + H+ [cytosol] + Choline sulfate [cytosol]
   Genes: 1446494_._3_._peg_._2859

36. zinc transport via ABC system (rxn05150_c), EC 3.A.1.15.-, 7.2.2.s
   H2O [cytosol] + ATP [cytosol] + Zn2+ [extracellular] => ADP [cytosol] + Phosphate [cytosol] + Zn2+ [cytosol] + H+ [cytosol]
   Genes: 1446494_._3_._peg_._101

37. choline transport via ABC system (rxn05159_c)
   H2O [cytosol] + ATP [cytosol] + Choline [extracellular] => ADP [cytosol] + Phosphate [cytosol] + H+ [cytosol] + Choline [cytosol]
   Genes: 1446494_._3_._peg_._2859

38. oligopeptide-transporting ATPase (rxn05533_c), EC 3.6.3.23, 3.A.1.5.-
   H2O [cytosol] + ATP [cytosol] + ala-L-asp-L [extracellular] => ADP [cytosol] + Phosphate [cytosol] + H+ [cytosol] + ala-L-asp-L [cytosol]
   Genes: (1446494_._3_._peg_._1156 or 1446494_._3_._peg_._681 or 1446494_._3_._peg_._890) or (1446494_._3_._peg_._1158 or 1446494_._3_._peg_._679 or 1446494_._3_._peg_._887) or (1446494_._3_._peg_._1155 or 1446494_._3_._peg_._680 or 1446494_._3_._peg_._889) or (1446494_._3_._peg_._1159 or 1446494_._3_._peg_._1571 or 1446494_._3_._peg_._163 or 1446494_._3_._peg_._2691 or 1446494_._3_._peg_._39 or 1446494_._3_._peg_._677)

39. melibiose transport in via symport (rxn05612_c)
   H+ [extracellular] + Melibiose [extracellular] <=> H+ [cytosol] + Melibiose [cytosol]
   Genes: 1446494_._3_._peg_._954

40. ethanesulfonate transport via ABC system (rxn05552_c)
   H2O [cytosol] + ATP [cytosol] + ethanesulfonate [extracellular] => ADP [cytosol] + Phosphate [cytosol] + H+ [cytosol] + ethanesulfonate [cytosol]
   Genes: 1446494_._3_._peg_._2385

41. ATP phosphohydrolase (taurine-importing) (rxn05172_c), EC 3.6.3.36, 3.A.1.17.-
   H2O [cytosol] + ATP [cytosol] + Taurine [extracellular] => ADP [cytosol] + Phosphate [cytosol] + H+ [cytosol] + Taurine [cytosol]
   Genes: 1446494_._3_._peg_._2385

42. Gly-Phe ABC transporters (rxn12850_c), EC 3.A.1.5.-
   H2O [cytosol] + ATP [cytosol] + Gly-Phe [extracellular] => ADP [cytosol] + Phosphate [cytosol] + H+ [cytosol] + Gly-Phe [cytosol]
   Genes: (1446494_._3_._peg_._1156 or 1446494_._3_._peg_._681 or 1446494_._3_._peg_._890) or (1446494_._3_._peg_._1158 or 1446494_._3_._peg_._679 or 1446494_._3_._peg_._887) or (1446494_._3_._peg_._1155 or 1446494_._3_._peg_._680 or 1446494_._3_._peg_._889) or (1446494_._3_._peg_._1159 or 1446494_._3_._peg_._1571 or 1446494_._3_._peg_._163 or 1446494_._3_._peg_._2691 or 1446494_._3_._peg_._39 or 1446494_._3_._peg_._677)

43. D-serine transport via proton symport (rxn05649_c), EC 2.A.3.1.-
   H+ [extracellular] + D-Serine [extracellular] <=> H+ [cytosol] + D-Serine [cytosol]
   Genes: 1446494_._3_._peg_._1753

44. SERt2 (rxn05307_c), EC 2.A.42.-.-
   L-Serine [extracellular] + H+ [extracellular] <=> L-Serine [cytosol] + H+ [cytosol]
   Genes: 1446494_._3_._peg_._1753

45. D-xylose transport in via proton symport (rxn05671_c)
   H+ [extracellular] + Xylose [extracellular] <=> H+ [cytosol] + Xylose [cytosol]
   Genes: 1446494_._3_._peg_._379

46. D-methionine transport via ABC system (rxn05183_c), EC 7.4.2.j
   H2O [cytosol] + ATP [cytosol] + D-Methionine [extracellular] => ADP [cytosol] + Phosphate [cytosol] + H+ [cytosol] + D-Methionine [cytosol]
   Genes: (1446494_._3_._peg_._1600 or 1446494_._3_._peg_._1601 or 1446494_._3_._peg_._259 or 1446494_._3_._peg_._261) and 1446494_._3_._peg_._1598

47. Butyro-betaine ABC transport (rxn05193_c)
   H2O [cytosol] + ATP [cytosol] + Butyro-betaine [extracellular] => ADP [cytosol] + Phosphate [cytosol] + H+ [cytosol] + Butyro-betaine [cytosol]
   Genes: (1446494_._3_._peg_._2553 or 1446494_._3_._peg_._327 or 1446494_._3_._peg_._601) and (1446494_._3_._peg_._2554 or 1446494_._3_._peg_._326 or 1446494_._3_._peg_._602) and (1446494_._3_._peg_._2554 or 1446494_._3_._peg_._326 or 1446494_._3_._peg_._603)

48. Gly-Cys ABC transporters (rxn12848_c), EC 3.A.1.5.-
   H2O [cytosol] + ATP [cytosol] + Gly-Cys [extracellular] => ADP [cytosol] + Phosphate [cytosol] + H+ [cytosol] + Gly-Cys [cytosol]
   Genes: (1446494_._3_._peg_._1156 or 1446494_._3_._peg_._681 or 1446494_._3_._peg_._890) or (1446494_._3_._peg_._1158 or 1446494_._3_._peg_._679 or 1446494_._3_._peg_._887) or (1446494_._3_._peg_._1155 or 1446494_._3_._peg_._680 or 1446494_._3_._peg_._889) or (1446494_._3_._peg_._1159 or 1446494_._3_._peg_._1571 or 1446494_._3_._peg_._163 or 1446494_._3_._peg_._2691 or 1446494_._3_._peg_._39 or 1446494_._3_._peg_._677)

49. Xanthine ion-coupled transport (rxn05202_c), EC 2.A.40.-.-
   H+ [extracellular] + XAN [extracellular] <=> H+ [cytosol] + XAN [cytosol]
   Genes: 1446494_._3_._peg_._1661

50. oligopeptide-transporting ATPase (rxn05547_c), EC 3.6.3.23, 3.A.1.5.-
   H2O [cytosol] + ATP [cytosol] + Gly-Gln [extracellular] => ADP [cytosol] + Phosphate [cytosol] + H+ [cytosol] + Gly-Gln [cytosol]
   Genes: (1446494_._3_._peg_._1156 or 1446494_._3_._peg_._681 or 1446494_._3_._peg_._890) or (1446494_._3_._peg_._1158 or 1446494_._3_._peg_._679 or 1446494_._3_._peg_._887) or (1446494_._3_._peg_._1155 or 1446494_._3_._peg_._680 or 1446494_._3_._peg_._889) or (1446494_._3_._peg_._1159 or 1446494_._3_._peg_._1571 or 1446494_._3_._peg_._163 or 1446494_._3_._peg_._2691 or 1446494_._3_._peg_._39 or 1446494_._3_._peg_._677)

51. riboflavin transport in via proton symport (rxn05645_c)
   H+ [extracellular] + Riboflavin [extracellular] <=> H+ [cytosol] + Riboflavin [cytosol]
   Genes: 1446494_._3_._peg_._1401

52. ATP phosphohydrolase (disaccharide-importing) (rxn05608_c), EC 3.6.3.18
   H2O [cytosol] + ATP [cytosol] + Amylotriose [extracellular] => ADP [cytosol] + Phosphate [cytosol] + H+ [cytosol] + Amylotriose [cytosol]
   Genes: 1446494_._3_._peg_._1798

53. D-alanine transport via proton symport (rxn05494_c), EC 2.A.3.1.-
   H+ [extracellular] + D-Alanine [extracellular] <=> H+ [cytosol] + D-Alanine [cytosol]
   Genes: 1446494_._3_._peg_._1753 or 1446494_._3_._peg_._1753

54. monosaccharide-transporting ATPase (rxn05549_c), EC 3.6.3.17
   H2O [cytosol] + ATP [cytosol] + Thyminose [extracellular] => ADP [cytosol] + Phosphate [cytosol] + H+ [cytosol] + Thyminose [cytosol]
   Genes: 1446494_._3_._peg_._181 and 1446494_._3_._peg_._182 and 1446494_._3_._peg_._183

55. Maltose-ABC transport (rxn05170_c), EC 3.6.3.18, 3.6.3.19, 3.A.1.1.-
   H2O [cytosol] + ATP [cytosol] + Maltose [extracellular] => ADP [cytosol] + Phosphate [cytosol] + H+ [cytosol] + Maltose [cytosol]
   Genes: 1446494_._3_._peg_._1798

56. Isethionate transport via ABC system (rxn05594_c)
   H2O [cytosol] + ATP [cytosol] + Isethionate [extracellular] => ADP [cytosol] + Phosphate [cytosol] + H+ [cytosol] + Isethionate [cytosol]
   Genes: 1446494_._3_._peg_._2385

57. butanesulfonate transport via ABC system (rxn05512_c)
   H2O [cytosol] + ATP [cytosol] + butanesulfonate [extracellular] => ADP [cytosol] + Phosphate [cytosol] + H+ [cytosol] + butanesulfonate [cytosol]
   Genes: 1446494_._3_._peg_._2385

58. L-lysine reversible transport via proton symport (rxn09674_c)
   L-Lysine [extracellular] + H+ [extracellular] <=> L-Lysine [cytosol] + H+ [cytosol]
   Genes: 1446494_._3_._peg_._938

59. Glycine betaine transport via ABC system (rxn05181_c), EC 3.A.1.12.-
   H2O [cytosol] + ATP [cytosol] + BET [extracellular] => ADP [cytosol] + Phosphate [cytosol] + H+ [cytosol] + BET [cytosol]
   Genes: ((1446494_._3_._peg_._2553 or 1446494_._3_._peg_._327 or 1446494_._3_._peg_._601) and (1446494_._3_._peg_._2554 or 1446494_._3_._peg_._326 or 1446494_._3_._peg_._602) and (1446494_._3_._peg_._2554 or 1446494_._3_._peg_._326 or 1446494_._3_._peg_._603)) or (1446494_._3_._peg_._2553 or 1446494_._3_._peg_._327 or 1446494_._3_._peg_._601)

60. Gly-Try ABC transporters (rxn12851_c), EC 3.A.1.5.-
   H2O [cytosol] + ATP [cytosol] + Gly-Tyr [extracellular] => ADP [cytosol] + Phosphate [cytosol] + H+ [cytosol] + Gly-Tyr [cytosol]
   Genes: (1446494_._3_._peg_._1156 or 1446494_._3_._peg_._681 or 1446494_._3_._peg_._890) or (1446494_._3_._peg_._1158 or 1446494_._3_._peg_._679 or 1446494_._3_._peg_._887) or (1446494_._3_._peg_._1155 or 1446494_._3_._peg_._680 or 1446494_._3_._peg_._889) or (1446494_._3_._peg_._1159 or 1446494_._3_._peg_._1571 or 1446494_._3_._peg_._163 or 1446494_._3_._peg_._2691 or 1446494_._3_._peg_._39 or 1446494_._3_._peg_._677)

61. ATP phosphohydrolase (ferric-ion-transporting) (rxn05195_c), EC 3.6.3.30, 7.2.2.e
   H2O [cytosol] + ATP [cytosol] + fe3 [extracellular] => ADP [cytosol] + Phosphate [cytosol] + H+ [cytosol] + fe3 [cytosol]

62. Proton sodium antiport (rxn05209_c)
   H+ [cytosol] + Na+ [extracellular] <=> H+ [extracellular] + Na+ [cytosol]
   Genes: 1446494_._3_._peg_._2054 or 1446494_._3_._peg_._437 or 1446494_._3_._peg_._437

63. manganese transport in via proton symport (rxn05618_c), EC 2.A.55.-.-
   Mn2+ [extracellular] + H+ [extracellular] => Mn2+ [cytosol] + H+ [cytosol]
   Genes: 1446494_._3_._peg_._2349 or 1446494_._3_._peg_._2838 or 1446494_._3_._peg_._769

64. cobalt transport in/out via permease (no H+) (rxn10474_c)
   Co2+ [cytosol] <=> Co2+ [extracellular]
   Genes: 1446494_._3_._peg_._1883 or 1446494_._3_._peg_._2835 or 1446494_._3_._peg_._560

65. arsenobetaine transport in via ABC system (rxn05504_c)
   H2O [cytosol] + ATP [cytosol] + ARSENOBETAINE [extracellular] => ADP [cytosol] + Phosphate [cytosol] + H+ [cytosol] + ARSENOBETAINE [cytosol]
   Genes: (1446494_._3_._peg_._2553 or 1446494_._3_._peg_._327 or 1446494_._3_._peg_._601) and (1446494_._3_._peg_._2554 or 1446494_._3_._peg_._326 or 1446494_._3_._peg_._602) and (1446494_._3_._peg_._2554 or 1446494_._3_._peg_._326 or 1446494_._3_._peg_._603)

66. L-methionine S-oxide transport via ABC system (rxn05613_c)
   H2O [cytosol] + ATP [cytosol] + L-Methionine S-oxide [extracellular] => ADP [cytosol] + Phosphate [cytosol] + H+ [cytosol] + L-Methionine S-oxide [cytosol]
   Genes: (1446494_._3_._peg_._1600 or 1446494_._3_._peg_._1601 or 1446494_._3_._peg_._259 or 1446494_._3_._peg_._261) and 1446494_._3_._peg_._1598

67. Mercury (Hg+2) ABC transporter (rxn10343_c)
   H2O [cytosol] + ATP [cytosol] + Hg2+ [cytosol] => ADP [cytosol] + Phosphate [cytosol] + H+ [cytosol] + Hg2+ [extracellular]
   Genes: 1446494_._3_._peg_._1023 or 1446494_._3_._peg_._2863 or 1446494_._3_._peg_._2925

68. oligopeptide-transporting ATPase (rxn05544_c), EC 3.6.3.23, 3.A.1.5.-
   H2O [cytosol] + ATP [cytosol] + Ala-Leu [extracellular] => ADP [cytosol] + Phosphate [cytosol] + H+ [cytosol] + Ala-Leu [cytosol]
   Genes: (1446494_._3_._peg_._1156 or 1446494_._3_._peg_._681 or 1446494_._3_._peg_._890) or (1446494_._3_._peg_._1158 or 1446494_._3_._peg_._679 or 1446494_._3_._peg_._887) or (1446494_._3_._peg_._1155 or 1446494_._3_._peg_._680 or 1446494_._3_._peg_._889) or (1446494_._3_._peg_._1159 or 1446494_._3_._peg_._1571 or 1446494_._3_._peg_._163 or 1446494_._3_._peg_._2691 or 1446494_._3_._peg_._39 or 1446494_._3_._peg_._677)

69. cysteate transport via ABC system (rxn05599_c)
   H2O [cytosol] + ATP [cytosol] + L-Cysteate [extracellular] => ADP [cytosol] + Phosphate [cytosol] + H+ [cytosol] + L-Cysteate [cytosol]
   Genes: 1446494_._3_._peg_._2385

70. oligopeptide-transporting ATPase (rxn05537_c), EC 3.6.3.23
   H2O [cytosol] + ATP [cytosol] + gly-asp-L [extracellular] => ADP [cytosol] + Phosphate [cytosol] + H+ [cytosol] + gly-asp-L [cytosol]
   Genes: (1446494_._3_._peg_._1156 or 1446494_._3_._peg_._681 or 1446494_._3_._peg_._890) or (1446494_._3_._peg_._1158 or 1446494_._3_._peg_._679 or 1446494_._3_._peg_._887) or (1446494_._3_._peg_._1155 or 1446494_._3_._peg_._680 or 1446494_._3_._peg_._889) or (1446494_._3_._peg_._1159 or 1446494_._3_._peg_._1571 or 1446494_._3_._peg_._163 or 1446494_._3_._peg_._2691 or 1446494_._3_._peg_._39 or 1446494_._3_._peg_._677)

71. MOPS transport via ABC system (rxn05620_c)
   H2O [cytosol] + ATP [cytosol] + MOPS [extracellular] => ADP [cytosol] + Phosphate [cytosol] + H+ [cytosol] + MOPS [cytosol]
   Genes: 1446494_._3_._peg_._2385

72. cytochrome oxidase bd (menaquinol-8: 2 protons) (rxn10806_c)
   0.5 O2 [cytosol] + 2 H+ [cytosol] + Menaquinol 8 [cytosol] => H2O [cytosol] + 2 H+ [extracellular] + Menaquinone 8 [cytosol]
   Genes: (1446494_._3_._peg_._2092 or 1446494_._3_._peg_._2820 or 1446494_._3_._peg_._2821) or (1446494_._3_._peg_._2091 or 1446494_._3_._peg_._2820 or 1446494_._3_._peg_._2821)

73. Crotono-betaine ABC transport (rxn05192_c)
   H2O [cytosol] + ATP [cytosol] + crotonobetaine [extracellular] => ADP [cytosol] + Phosphate [cytosol] + H+ [cytosol] + crotonobetaine [cytosol]
   Genes: (1446494_._3_._peg_._2553 or 1446494_._3_._peg_._327 or 1446494_._3_._peg_._601) and (1446494_._3_._peg_._2554 or 1446494_._3_._peg_._326 or 1446494_._3_._peg_._602) and (1446494_._3_._peg_._2554 or 1446494_._3_._peg_._326 or 1446494_._3_._peg_._603)

74. sulfoacetate transport via ABC system (rxn05656_c)
   H2O [cytosol] + ATP [cytosol] + Sulfoacetate [extracellular] => ADP [cytosol] + Phosphate [cytosol] + H+ [cytosol] + Sulfoacetate [cytosol]
   Genes: 1446494_._3_._peg_._2385

75. Dipeptide transport via ABC system (gly-pro-L) (rxn05538_c), EC 3.A.1.5.-
   H2O [cytosol] + ATP [cytosol] + gly-pro-L [extracellular] => ADP [cytosol] + Phosphate [cytosol] + H+ [cytosol] + gly-pro-L [cytosol]
   Genes: (1446494_._3_._peg_._1156 or 1446494_._3_._peg_._681 or 1446494_._3_._peg_._890) or (1446494_._3_._peg_._1158 or 1446494_._3_._peg_._679 or 1446494_._3_._peg_._887) or (1446494_._3_._peg_._1155 or 1446494_._3_._peg_._680 or 1446494_._3_._peg_._889) or (1446494_._3_._peg_._1159 or 1446494_._3_._peg_._1571 or 1446494_._3_._peg_._163 or 1446494_._3_._peg_._2691 or 1446494_._3_._peg_._39 or 1446494_._3_._peg_._677)

76. maltohexaose transport via ABC system (rxn10174_c)
   H2O [cytosol] + ATP [cytosol] + Maltohexaose [extracellular] => ADP [cytosol] + Phosphate [cytosol] + H+ [cytosol] + Maltohexaose [cytosol]
   Genes: 1446494_._3_._peg_._1798

77. Gly-Leu ABC transporters (rxn12849_c), EC 3.A.1.5.-
   H2O [cytosol] + ATP [cytosol] + Gly-Leu [extracellular] => ADP [cytosol] + Phosphate [cytosol] + H+ [cytosol] + Gly-Leu [cytosol]
   Genes: (1446494_._3_._peg_._1156 or 1446494_._3_._peg_._681 or 1446494_._3_._peg_._890) or (1446494_._3_._peg_._1158 or 1446494_._3_._peg_._679 or 1446494_._3_._peg_._887) or (1446494_._3_._peg_._1155 or 1446494_._3_._peg_._680 or 1446494_._3_._peg_._889) or (1446494_._3_._peg_._1159 or 1446494_._3_._peg_._1571 or 1446494_._3_._peg_._163 or 1446494_._3_._peg_._2691 or 1446494_._3_._peg_._39 or 1446494_._3_._peg_._677)

78. ABC-type manganese permease complex (rxn05149_c), EC 3.6.3.35, 3.A.1.15.-, 7.2.2.c
   H2O [cytosol] + ATP [cytosol] + Mn2+ [extracellular] => ADP [cytosol] + Phosphate [cytosol] + Mn2+ [cytosol] + H+ [cytosol]
   Genes: 1446494_._3_._peg_._2357 and 1446494_._3_._peg_._2358 and 1446494_._3_._peg_._2359

79. O2 transport via diffusion (rxn05468_c)
   O2 [extracellular] <=> O2 [cytosol]

80. Dipeptide transport via ABC system (gly-glu) (rxn05534_c)
   H2O [cytosol] + ATP [cytosol] + gly-glu-L [extracellular] => ADP [cytosol] + Phosphate [cytosol] + H+ [cytosol] + gly-glu-L [cytosol]
   Genes: (1446494_._3_._peg_._1156 or 1446494_._3_._peg_._681 or 1446494_._3_._peg_._890) or (1446494_._3_._peg_._1158 or 1446494_._3_._peg_._679 or 1446494_._3_._peg_._887) or (1446494_._3_._peg_._1155 or 1446494_._3_._peg_._680 or 1446494_._3_._peg_._889) or (1446494_._3_._peg_._1159 or 1446494_._3_._peg_._1571 or 1446494_._3_._peg_._163 or 1446494_._3_._peg_._2691 or 1446494_._3_._peg_._39 or 1446494_._3_._peg_._677)

81. methanesulfonate transport via ABC system (rxn05621_c)
   H2O [cytosol] + ATP [cytosol] + methanesulfonate [extracellular] => ADP [cytosol] + Phosphate [cytosol] + H+ [cytosol] + methanesulfonate [cytosol]
   Genes: 1446494_._3_._peg_._2385

82. oligopeptide-transporting ATPase (rxn05540_c), EC 3.6.3.23, 3.A.1.5.-
   H2O [cytosol] + ATP [cytosol] + Ala-Gln [extracellular] => ADP [cytosol] + Phosphate [cytosol] + H+ [cytosol] + Ala-Gln [cytosol]
   Genes: (1446494_._3_._peg_._1156 or 1446494_._3_._peg_._681 or 1446494_._3_._peg_._890) or (1446494_._3_._peg_._1158 or 1446494_._3_._peg_._679 or 1446494_._3_._peg_._887) or (1446494_._3_._peg_._1155 or 1446494_._3_._peg_._680 or 1446494_._3_._peg_._889) or (1446494_._3_._peg_._1159 or 1446494_._3_._peg_._1571 or 1446494_._3_._peg_._163 or 1446494_._3_._peg_._2691 or 1446494_._3_._peg_._39 or 1446494_._3_._peg_._677)

83. Uracil permease (rxn05197_c), EC 2.A.40.-.-
   H+ [extracellular] + Uracil [extracellular] <=> H+ [cytosol] + Uracil [cytosol]
   Genes: 1446494_._3_._peg_._1317

84. ATP phosphohydrolase (polar-amino-acid-importing) (rxn05155_c), EC 3.6.3.21, 7.4.2.1
   H2O [cytosol] + ATP [cytosol] + L-Glutamine [extracellular] => ADP [cytosol] + Phosphate [cytosol] + L-Glutamine [cytosol] + H+ [cytosol]
   Genes: 1446494_._3_._peg_._2744 or 1446494_._3_._peg_._734

85. Dipeptide transport via ABC system (met-ala) (rxn05536_c), EC 3.A.1.5.-
   H2O [cytosol] + ATP [cytosol] + met-L-ala-L [extracellular] => ADP [cytosol] + Phosphate [cytosol] + H+ [cytosol] + met-L-ala-L [cytosol]
   Genes: (1446494_._3_._peg_._1156 or 1446494_._3_._peg_._681 or 1446494_._3_._peg_._890) or (1446494_._3_._peg_._1158 or 1446494_._3_._peg_._679 or 1446494_._3_._peg_._887) or (1446494_._3_._peg_._1155 or 1446494_._3_._peg_._680 or 1446494_._3_._peg_._889) or (1446494_._3_._peg_._1159 or 1446494_._3_._peg_._1571 or 1446494_._3_._peg_._163 or 1446494_._3_._peg_._2691 or 1446494_._3_._peg_._39 or 1446494_._3_._peg_._677)

86. Dipeptide transport via ABC system (gly-asn) (rxn05546_c), EC 3.A.1.5.-
   H2O [cytosol] + ATP [cytosol] + gly-asn-L [extracellular] => ADP [cytosol] + Phosphate [cytosol] + H+ [cytosol] + gly-asn-L [cytosol]
   Genes: (1446494_._3_._peg_._1156 or 1446494_._3_._peg_._681 or 1446494_._3_._peg_._890) or (1446494_._3_._peg_._1158 or 1446494_._3_._peg_._679 or 1446494_._3_._peg_._887) or (1446494_._3_._peg_._1155 or 1446494_._3_._peg_._680 or 1446494_._3_._peg_._889) or (1446494_._3_._peg_._1159 or 1446494_._3_._peg_._1571 or 1446494_._3_._peg_._163 or 1446494_._3_._peg_._2691 or 1446494_._3_._peg_._39 or 1446494_._3_._peg_._677)

87. Potassium uptake (rxn05206_c), EC 1.A.1.-.-
   K+ [extracellular] <=> K+ [cytosol]
   Genes: 1446494_._3_._peg_._2003

88. oligopeptide-transporting ATPase (rxn05543_c), EC 3.6.3.23, 3.A.1.5.-
   H2O [cytosol] + ATP [cytosol] + Ala-His [extracellular] => ADP [cytosol] + Phosphate [cytosol] + H+ [cytosol] + Ala-His [cytosol]
   Genes: (1446494_._3_._peg_._1156 or 1446494_._3_._peg_._681 or 1446494_._3_._peg_._890) or (1446494_._3_._peg_._1158 or 1446494_._3_._peg_._679 or 1446494_._3_._peg_._887) or (1446494_._3_._peg_._1155 or 1446494_._3_._peg_._680 or 1446494_._3_._peg_._889) or (1446494_._3_._peg_._1159 or 1446494_._3_._peg_._1571 or 1446494_._3_._peg_._163 or 1446494_._3_._peg_._2691 or 1446494_._3_._peg_._39 or 1446494_._3_._peg_._677)

89. thiamine transport via ABC system (rxn05177_c), EC 7.6.2.p
   H2O [cytosol] + ATP [cytosol] + Thiamin [extracellular] => ADP [cytosol] + Phosphate [cytosol] + H+ [cytosol] + Thiamin [cytosol]
   Genes: 1446494_._3_._peg_._168 and 1446494_._3_._peg_._169

90. Myo-inositol transporter 1 (rxn05593_c)
   H+ [extracellular] + L-Inositol [extracellular] <=> H+ [cytosol] + L-Inositol [cytosol]
   Genes: 1446494_._3_._peg_._1009

91. CO2 transporter via diffusion (rxn05467_c)
   CO2 [extracellular] <=> CO2 [cytosol]

92. Octadecanoate transport via proton symport (rxn10161_c)
   H+ [extracellular] + ocdca [extracellular] => H+ [cytosol] + ocdca [cytosol]

93. Heme transport via ABC system (rxn05148_c)
   H2O [cytosol] + ATP [cytosol] + Heme [extracellular] => ADP [cytosol] + Phosphate [cytosol] + Heme [cytosol] + H+ [cytosol]

94. sulfate transport in via proton symport (rxn05651_c), EC 2.A.53.-.-
   Sulfate [extracellular] + H+ [extracellular] => Sulfate [cytosol] + H+ [cytosol]

95. chlorideion transport out via diffusion (rxn10473_c)
   Cl- [extracellular] => Cl- [cytosol]

96. nonpolar-amino-acid-transporting ATPase (rxn05179_c), EC 3.6.3.22
   H2O [cytosol] + ATP [cytosol] + L-Isoleucine [extracellular] => ADP [cytosol] + Phosphate [cytosol] + H+ [cytosol] + L-Isoleucine [cytosol]

97. NMN permease (rxn10181_c)
   Nicotinamide ribonucleotide [extracellular] => Nicotinamide ribonucleotide [cytosol]

98. Menaquinone transport (rxn12664_c)
   Menaquinone 7 [extracellular] => Menaquinone 7 [cytosol]

99. calcium transport in/out via proton antiporter (rxn05514_c), EC 2.A.19.-.-
   Ca2+ [extracellular] + H+ [cytosol] => Ca2+ [cytosol] + H+ [extracellular]

100. ATP phosphohydrolase (polar-amino-acid-importing) (rxn05154_c), EC 3.6.3.21, 3.A.1.3.-
   H2O [cytosol] + ATP [cytosol] + L-Arginine [extracellular] => ADP [cytosol] + Phosphate [cytosol] + L-Arginine [cytosol] + H+ [cytosol]

101. L-tryptophan transport in via proton symport (rxn05663_c), EC 2.A.3.1.-
   L-Tryptophan [extracellular] + H+ [extracellular] => L-Tryptophan [cytosol] + H+ [cytosol]

102. Pantothenate sodium symporter (rxn10180_c)
   PAN [extracellular] + Na+ [extracellular] => PAN [cytosol] + Na+ [cytosol]

103. nonpolar-amino-acid-transporting ATPase (rxn05168_c), EC 3.6.3.22
   H2O [cytosol] + ATP [cytosol] + L-Valine [extracellular] => ADP [cytosol] + Phosphate [cytosol] + H+ [cytosol] + L-Valine [cytosol]

104. spermidine transport via ABC system (rxn05175_c), EC 3.6.3.31
   H2O [cytosol] + ATP [cytosol] + Spermidine [extracellular] => ADP [cytosol] + Phosphate [cytosol] + H+ [cytosol] + Spermidine [cytosol]

105. folate transport via proton simport (rxn05255_c)
   H+ [extracellular] + Folate [extracellular] => H+ [cytosol] + Folate [cytosol]

106. Copper transport via ABC system (rxn10481_c)
   H2O [cytosol] + ATP [cytosol] + Cu2+ [extracellular] => ADP [cytosol] + Phosphate [cytosol] + Cu2+ [cytosol] + H+ [cytosol]
   Genes: 1446494_._3_._peg_._1023 or 1446494_._3_._peg_._2863 or 1446494_._3_._peg_._2925

107. Copper-transporting ATPase (rxn05528_c), EC 3.6.3.-, 3.6.3.4, 3.A.3.-.-
   H2O [cytosol] + ATP [cytosol] + Cu2+ [cytosol] => ADP [cytosol] + Phosphate [cytosol] + Cu2+ [extracellular] + H+ [cytosol]
   Genes: 1446494_._3_._peg_._1023 or 1446494_._3_._peg_._2863 or 1446494_._3_._peg_._2925

108. Mg2+-importing ATPase (rxn10571_c), EC 3.6.3.2, 7.2.2.m
   H2O [cytosol] + ATP [cytosol] + Mg [extracellular] => ADP [cytosol] + Phosphate [cytosol] + H+ [cytosol] + Mg [cytosol]

109. magnesium transport in/out via permease (no H+) (rxn05616_c), EC 1.A.35.-.-
   Mg [cytosol] <=> Mg [extracellular]
   Genes: 1446494_._3_._peg_._1883 or 1446494_._3_._peg_._2835 or 1446494_._3_._peg_._560

110. monosaccharide-transporting ATPase (rxn05160_c), EC 3.6.3.17
   H2O [cytosol] + ATP [cytosol] + D-Ribose [extracellular] => ADP [cytosol] + Phosphate [cytosol] + H+ [cytosol] + D-Ribose [cytosol]
   Genes: 1446494_._3_._peg_._181 and 1446494_._3_._peg_._182 and 1446494_._3_._peg_._183

111. D-ribose transport out via ABC system (rxn05644_c), EC 3.A.1.2.-
   H2O [cytosol] + ATP [cytosol] + D-Ribose [cytosol] => ADP [cytosol] + Phosphate [cytosol] + H+ [cytosol] + D-Ribose [extracellular]
   Genes: 1446494_._3_._peg_._181 and 1446494_._3_._peg_._182 and 1446494_._3_._peg_._183